One subsystem of SRR9205571.asm1 (Gibbons-Lab/2021_microbiome_course_data), a genome-scale metabolic model of an organism or community that the file does not name: 24 reactions and 35 genes.
The model file names no subsystems; reactions are grouped by the subsystem or pathway that their identifiers have in BiGG, VMH, KEGG or MetaCyc, so a group may be only a fragment of its pathway.

reaction | equation | compartment | EC | gene rule | PMID
ATP synthase (four protons for one ATP) (periplasm) | ADP [cytosol] + 4 H+ [periplasm] + Phosphate [cytosol] ⇌ ATP [cytosol] + H2O [cytosol] + 3 H+ [cytosol] | several | 3.6.3.14 | (k141_47_182 and k141_47_189) or (k141_47_189 and k141_47_190) | -
Calcium transport via ABC system | ATP [cytosol] + Calcium [extracellular space] + H2O [cytosol] → ADP [cytosol] + Calcium [cytosol] + H+ [cytosol] + Phosphate [cytosol] | several | 3.6.3.8 | k141_88_42 | -
Ubiquinol   cytochrome c reductase | 2 Ferricytochrome c C42H52FeN8O6S2 [cytosol] + 2 H+ [cytosol] + Ubiquinol-8 [cytosol] → 2 Ferrocytochrome c C42H53FeN8O6S2 [cytosol] + 2 H+ [periplasm] + Ubiquinone-8 [cytosol] | several | - | - | -
Cytochrome oxidase bd (ubiquinol-8: 2 protons) | 2 H+ [cytosol] + 0.5 O2 [cytosol] + Ubiquinol-8 [cytosol] → H2O [cytosol] + 2 H+ [extracellular space] + Ubiquinone-8 [cytosol] | several | - | k141_57_15 | -
Cytochrome oxidase bd (ubiquinol-8: 2 protons) (periplasm) | 2 H+ [cytosol] + 0.5 O2 [cytosol] + Ubiquinol-8 [cytosol] → H2O [cytosol] + 2 H+ [periplasm] + Ubiquinone-8 [cytosol] | several | - | k141_57_15 | -
Hydrogenase (ubiquinone-8: 2 protons) (periplasm) | Hydrogen [cytosol] + 2 H+ [cytosol] + Ubiquinone-8 [cytosol] → 2 H+ [periplasm] + Ubiquinol-8 [cytosol] | several | - | k141_38_20 | -
L-Lactate dehydrogenase (ubiquinone) | L-Lactate + Ubiquinone-8 → Pyruvate + Ubiquinol-8 | cytosol | 1.1.2.3 | k141_18_20 | -
Pyruvate oxidase | H2O + Pyruvate + Ubiquinone-8 → Acetate + CO2 + Ubiquinol-8 | cytosol | - | k141_82_7 | -
NADH dehydrogenase (ubiquinone-8 & 3 protons) (periplasm) | 4 H+ [cytosol] + NADH [cytosol] + Ubiquinone-8 [cytosol] → 3 H+ [periplasm] + NAD+ [cytosol] + Ubiquinol-8 [cytosol] | several | 1.6.5.3 | (k141_101_242 and k141_38_14 and k141_38_16 and k141_38_18 and k141_38_19 and k141_38_20 and k141_38_21) or (k141_101_242 and k141_38_12 and k141_38_14 and k141_38_16 and k141_38_18 and k141_38_19 and k141_38_20 and k141_38_21) or (k141_101_240 and k141_101_242 and k141_38_12 and k141_38_14 and k141_38_15 and k141_38_16 and k141_38_19 and k141_38_20 and k141_38_21) | -
NADH dehydrogenase (demethylmenaquinone-8 & 3 protons) (periplasm) | 2-Demethylmenaquinone 8 [cytosol] + 4 H+ [cytosol] + NADH [cytosol] → 2-Demethylmenaquinol 8 [cytosol] + 3 H+ [periplasm] + NAD+ [cytosol] | several | 1.6.5.3 | (k141_101_242 and k141_38_14 and k141_38_16 and k141_38_18 and k141_38_19 and k141_38_20 and k141_38_21) or (k141_101_242 and k141_38_12 and k141_38_14 and k141_38_16 and k141_38_18 and k141_38_19 and k141_38_20 and k141_38_21) | -
NADH dehydrogenase (ubiquinone-8 ) | H+ + NADH + Ubiquinone-8 → NAD+ + Ubiquinol-8 | cytosol | - | k141_38_12 or k141_85_11 or (k141_101_240 and k141_101_242 and k141_38_13 and k141_38_14 and k141_38_16 and k141_38_18 and k141_38_19 and k141_38_20) | -
NADH dehydrogenase (demethylmenaquinone-8 & 0 protons) | 2-Demethylmenaquinone 8 + H+ + NADH → 2-Demethylmenaquinol 8 + NAD+ | cytosol | - | k141_85_11 or (k141_101_242 and k141_38_14 and k141_38_16 and k141_38_18 and k141_38_19 and k141_38_20 and k141_38_21) or (k141_101_240 and k141_101_242 and k141_38_13 and k141_38_14 and k141_38_16 and k141_38_18 and k141_38_19 and k141_38_20) | -
NAD transhydrogenase | NAD+ + NADPH → NADH + NADP+ | cytosol | 1.6.1.1, 1.6.1.2, 1.6.1.3 | k141_102_12 | -
Nitrite Reductase (NADH) | 5 H+ + 3 NADH + Nitrite → 2 H2O + 3 NAD+ + Ammonium | cytosol | 1.7.1.15, 1.7.1.4 | k141_81_2 | -
Polyphosphate kinase | ATP + Phosphate → ADP + Diphosphate | cytosol | - | k141_29_61 or k141_47_267 or k141_70_1 | -
Polyphosphate kinase | ATP + Diphosphate → ADP + Inorganic triphosphate | cytosol | - | k141_29_61 or k141_47_267 or k141_70_1 | -
Succinate dehyrdogenase | FADH2 + Ubiquinone-8 → FAD + Ubiquinol-8 | cytosol | - | k141_82_19 | -
Succinate dehydrogenase (irreversible) | Ubiquinone-8 + Succinate → Fumarate + Ubiquinol-8 | cytosol | - | k141_34_234 or (k141_34_108 and k141_34_234) | -
Thioredoxin reductase (NADPH) | H+ + NADPH + Oxidized thioredoxin → NADP+ + Reduced thioredoxin | cytosol | 1.6.4.5, 1.8.1.9 | k141_103_12 or k141_13_12 or k141_26_62 or k141_43_29 or k141_61_42 or k141_62_58 or (k141_103_12 and k141_26_62) or (k141_103_12 and k141_61_42) | -
Cytochrome oxidase bd (menaquinol-8: 2 protons) (periplasm) | 2 H+ [cytosol] + Menaquinol 8 [cytosol] + 0.5 O2 [cytosol] → H2O [cytosol] + 2 H+ [periplasm] + Menaquinone 8 [cytosol] | several | - | k141_57_15 or (k141_16_55 and k141_57_15 and k141_87_157) | -
L-Lactate dehydrogenase (menaquinone) | L-Lactate + Menaquinone 8 → Menaquinol 8 + Pyruvate | cytosol | 1.1.2.3 | k141_18_20 | -
Quinol monooxygenase (menaquinol 8) | Menaquinol 8 + 2 O2 → 2 H+ + Menaquinone 8 + 2 Superoxide anion | cytosol | - | - | -
NADH dehydrogenase (menaquinone-8 & 0 protons) | H+ + Menaquinone 8 + NADH → Menaquinol 8 + NAD+ | cytosol | - | k141_85_11 or (k141_101_242 and k141_38_14 and k141_38_16 and k141_38_18 and k141_38_19 and k141_38_20 and k141_38_21) or (k141_101_240 and k141_101_242 and k141_38_13 and k141_38_14 and k141_38_16 and k141_38_18 and k141_38_19 and k141_38_20) | -
NADH dehydrogenase (menaquinone-8 & 3 protons) (periplasm) | 4 H+ [cytosol] + Menaquinone 8 [cytosol] + NADH [cytosol] → 3 H+ [periplasm] + Menaquinol 8 [cytosol] + NAD+ [cytosol] | several | 1.6.5.3 | (k141_101_242 and k141_38_14 and k141_38_16 and k141_38_18 and k141_38_19 and k141_38_20 and k141_38_21) or (k141_101_242 and k141_38_12 and k141_38_14 and k141_38_16 and k141_38_18 and k141_38_19 and k141_38_20 and k141_38_21) | -

Genes: k141_47_182, k141_47_189, k141_47_190, k141_88_42, k141_57_15, k141_16_55, k141_87_157, k141_38_20, k141_18_20, k141_85_11, k141_101_242, k141_38_14, k141_38_16, k141_38_18, k141_38_19, k141_38_21, k141_101_240, k141_38_13, k141_38_12, k141_38_15, k141_102_12, k141_81_2, k141_82_7, k141_29_61, k141_47_267, k141_70_1, k141_82_19, k141_34_234, k141_34_108, k141_103_12, k141_13_12, k141_26_62, k141_43_29, k141_61_42, k141_62_58

Subsystem: Oxidative Phosphorylation